One subsystem of halo_metacycmodel_80 (Halo-GEM), a genome-scale metabolic model of an organism that the file does not name: 3 reactions and 3 genes.

1. glycine decarboxylase;glycine dehydrogenase, EC 1.4.4.2
   glycine + PROTEIN-LIPOYLLYSINE + H+ ⇌ AMINOMETHYLDIHYDROLIPOYL-GCVH + CO2  (system)
   Genes: g3933

2. aminomethyltransferase, EC 2.1.2.10
   AMINOMETHYLDIHYDROLIPOYL-GCVH + H4PteGlun ⇌ ammonium + DIHYDROLIPOYL-GCVH + (-)CH2H4folate  (system)
   Genes: g3930

3. dihydrolipoyl dehydrogenase;lipoamide dehydrogenase;H-Gcv-protein-(dihydrolipoyl)lysine:NAD+ oxidoreductase;dihydrolipoamide dehydrogenase, EC 1.8.1.4
   DIHYDROLIPOYL-GCVH + NAD+ ⇌ NADH + PROTEIN-LIPOYLLYSINE + H+  (system)
   Genes: g3033
   Evidence: PMID 13767908, 13471525, 16746974, 10966480

Genes: g3933, g3033, g3930

Subsystem: glycine cleavage